A KEGG organism pathway
Organism: Vibrio cyclitrophicus (Prokaryotes > Bacteria > other Gammaproteobacteria > Vibrio) (part 1 of 9)
Projected from a reference pathway through KEGG orthologs, so not all of it need apply to this organism.

Reaction sequence 1:
(1) Acetyl-[acyl-carrier protein] + Malonyl-[acyl-carrier protein] <=> Acetoacetyl-[acp]. Acetyl-[acyl-carrier protein] + Malonyl-[acyl-carrier protein] <=> Acetoacetyl-[acp] + CO2 + Acyl-carrier protein (R04355, EC 2.3.1.179, 2.3.1.41). Catalysed by 3-oxoacyl-[acyl-carrier-protein] synthase I: fabB (FAZ90_04565), FAZ90_11135; 3-oxoacyl-[acyl-carrier-protein] synthase II: fabF (FAZ90_05145), FAZ90_11150.
(2) Acetoacetyl-[acp] <=> (3R)-3-Hydroxybutanoyl-[acyl-carrier protein]. (3R)-3-Hydroxybutanoyl-[acyl-carrier protein] + NADP+ <=> Acetoacetyl-[acp] + NADPH + H+ (R04533, EC 1.1.1.100). Catalysed by 3-oxoacyl-[acyl-carrier protein] reductase: fabG (FAZ90_05135), FAZ90_06550, fabG (FAZ90_11145).
(3) (3R)-3-Hydroxybutanoyl-[acyl-carrier protein] <=> But-2-enoyl-[acyl-carrier protein]. (3R)-3-Hydroxybutanoyl-[acyl-carrier protein] <=> But-2-enoyl-[acyl-carrier protein] + H2O (R04428, EC 4.2.1.59). Catalysed by 3-hydroxyacyl-[acyl-carrier protein] dehydratase / trans-2-decenoyl-[acyl-carrier protein] isomerase: fabA (FAZ90_07210); 3-hydroxyacyl-[acyl-carrier-protein] dehydratase: fabZ (FAZ90_03885).
(4) But-2-enoyl-[acyl-carrier protein] <=> Butyryl-[acp]. Butyryl-[acp] + NAD+ <=> But-2-enoyl-[acyl-carrier protein] + NADH + H+ (R04429, EC 1.3.1.9). Catalysed by enoyl-[acyl-carrier protein] reductase / trans-2-enoyl-CoA reductase (NAD+): FAZ90_09115, FAZ90_22120.
(5) Butyryl-[acp] + Malonyl-[acyl-carrier protein] <=> 3-Oxohexanoyl-[acp]. Butyryl-[acp] + Malonyl-[acyl-carrier protein] <=> 3-Oxohexanoyl-[acp] + CO2 + Acyl-carrier protein (R04952, EC 2.3.1.179, 2.3.1.41). Catalysed by 3-oxoacyl-[acyl-carrier-protein] synthase I: fabB, FAZ90_11135; 3-oxoacyl-[acyl-carrier-protein] synthase II: fabF, FAZ90_11150.
(6) 3-Oxohexanoyl-[acp] <=> (3R)-3-Hydroxyhexanoyl-[acyl-carrier protein]. (3R)-3-Hydroxyhexanoyl-[acyl-carrier protein] + NADP+ <=> 3-Oxohexanoyl-[acp] + NADPH + H+ (R04953, EC 1.1.1.100). Catalysed by 3-oxoacyl-[acyl-carrier protein] reductase: fabG, FAZ90_06550.
(7) (3R)-3-Hydroxyhexanoyl-[acyl-carrier protein] <=> trans-Hex-2-enoyl-[acp]. (3R)-3-Hydroxyhexanoyl-[acyl-carrier protein] <=> trans-Hex-2-enoyl-[acp] + H2O (R04954, EC 4.2.1.59). Catalysed by 3-hydroxyacyl-[acyl-carrier protein] dehydratase / trans-2-decenoyl-[acyl-carrier protein] isomerase: fabA; 3-hydroxyacyl-[acyl-carrier-protein] dehydratase: fabZ.
(8) trans-Hex-2-enoyl-[acp] <=> Hexanoyl-[acp]. Hexanoyl-[acp] + NAD+ <=> trans-Hex-2-enoyl-[acp] + NADH + H+ (R04955, EC 1.3.1.9). Catalysed by enoyl-[acyl-carrier protein] reductase / trans-2-enoyl-CoA reductase (NAD+): FAZ90_09115, FAZ90_22120.
(9) Hexanoyl-[acp] + Malonyl-[acyl-carrier protein] <=> 3-Oxooctanoyl-[acp]. Hexanoyl-[acp] + Malonyl-[acyl-carrier protein] <=> 3-Oxooctanoyl-[acp] + CO2 + Acyl-carrier protein (R04957, EC 2.3.1.179, 2.3.1.41). Catalysed by 3-oxoacyl-[acyl-carrier-protein] synthase I: fabB, FAZ90_11135; 3-oxoacyl-[acyl-carrier-protein] synthase II: fabF, FAZ90_11150.
(10) 3-Oxooctanoyl-[acp] <=> (3R)-3-Hydroxyoctanoyl-[acyl-carrier protein]. (3R)-3-Hydroxyoctanoyl-[acyl-carrier protein] + NADP+ <=> 3-Oxooctanoyl-[acp] + NADPH + H+ (R04536, EC 1.1.1.100). Catalysed by 3-oxoacyl-[acyl-carrier protein] reductase: fabG, FAZ90_06550.
(11) (3R)-3-Hydroxyoctanoyl-[acyl-carrier protein] <=> trans-Oct-2-enoyl-[acp]. (3R)-3-Hydroxyoctanoyl-[acyl-carrier protein] <=> trans-Oct-2-enoyl-[acp] + H2O (R04537, EC 4.2.1.59). Catalysed by 3-hydroxyacyl-[acyl-carrier protein] dehydratase / trans-2-decenoyl-[acyl-carrier protein] isomerase: fabA; 3-hydroxyacyl-[acyl-carrier-protein] dehydratase: fabZ.
(12) trans-Oct-2-enoyl-[acp] <=> Octanoyl-[acp]. Octanoyl-[acp] + NAD+ <=> trans-Oct-2-enoyl-[acp] + NADH + H+ (R04958, EC 1.3.1.9). Catalysed by enoyl-[acyl-carrier protein] reductase / trans-2-enoyl-CoA reductase (NAD+): FAZ90_09115, FAZ90_22120.
(13) Octanoyl-[acp] + Malonyl-[acyl-carrier protein] <=> 3-Oxodecanoyl-[acp]. Octanoyl-[acp] + Malonyl-[acyl-carrier protein] <=> 3-Oxodecanoyl-[acp] + CO2 + Acyl-carrier protein (R04960, EC 2.3.1.179, 2.3.1.41). Catalysed by 3-oxoacyl-[acyl-carrier-protein] synthase I: fabB, FAZ90_11135; 3-oxoacyl-[acyl-carrier-protein] synthase II: fabF, FAZ90_11150.
(14) 3-Oxodecanoyl-[acp] <=> (3R)-3-Hydroxydecanoyl-[acyl-carrier protein]. (3R)-3-Hydroxydecanoyl-[acyl-carrier protein] + NADP+ <=> 3-Oxodecanoyl-[acp] + NADPH (R04534, EC 1.1.1.100). Catalysed by 3-oxoacyl-[acyl-carrier protein] reductase: fabG, FAZ90_06550.
(15) (3R)-3-Hydroxydecanoyl-[acyl-carrier protein] <=> trans-Dec-2-enoyl-[acp]. (3R)-3-Hydroxydecanoyl-[acyl-carrier protein] <=> trans-Dec-2-enoyl-[acp] + H2O (R04535, EC 4.2.1.59). Catalysed by 3-hydroxyacyl-[acyl-carrier protein] dehydratase / trans-2-decenoyl-[acyl-carrier protein] isomerase: fabA; 3-hydroxyacyl-[acyl-carrier-protein] dehydratase: fabZ.
(16) trans-Dec-2-enoyl-[acp] <=> Decanoyl-[acp]. Decanoyl-[acp] + NAD+ <=> trans-Dec-2-enoyl-[acp] + NADH + H+ (R04961, EC 1.3.1.9). Catalysed by enoyl-[acyl-carrier protein] reductase / trans-2-enoyl-CoA reductase (NAD+): FAZ90_09115, FAZ90_22120.
(17) Decanoyl-[acp] + Malonyl-[acyl-carrier protein] <=> 3-Oxododecanoyl-[acp]. Decanoyl-[acp] + Malonyl-[acyl-carrier protein] <=> 3-Oxododecanoyl-[acp] + CO2 + Acyl-carrier protein (R04963, EC 2.3.1.179, 2.3.1.41). Catalysed by 3-oxoacyl-[acyl-carrier-protein] synthase I: fabB, FAZ90_11135; 3-oxoacyl-[acyl-carrier-protein] synthase II: fabF, FAZ90_11150.
(18) 3-Oxododecanoyl-[acp] <=> (3R)-3-Hydroxydodecanoyl-[acyl-carrier protein]. (3R)-3-Hydroxydodecanoyl-[acyl-carrier protein] + NADP+ <=> 3-Oxododecanoyl-[acp] + NADPH + H+ (R04964, EC 1.1.1.100). Catalysed by 3-oxoacyl-[acyl-carrier protein] reductase: fabG, FAZ90_06550.
(19) (3R)-3-Hydroxydodecanoyl-[acyl-carrier protein] <=> trans-Dodec-2-enoyl-[acp]. (3R)-3-Hydroxydodecanoyl-[acyl-carrier protein] <=> trans-Dodec-2-enoyl-[acp] + H2O (R04965, EC 4.2.1.59). Catalysed by 3-hydroxyacyl-[acyl-carrier protein] dehydratase / trans-2-decenoyl-[acyl-carrier protein] isomerase: fabA; 3-hydroxyacyl-[acyl-carrier-protein] dehydratase: fabZ.
(20) trans-Dodec-2-enoyl-[acp] <=> Dodecanoyl-[acyl-carrier protein]. Dodecanoyl-[acyl-carrier protein] + NAD+ <=> trans-Dodec-2-enoyl-[acp] + NADH + H+ (R04724, EC 1.3.1.9). Catalysed by enoyl-[acyl-carrier protein] reductase / trans-2-enoyl-CoA reductase (NAD+): FAZ90_09115, FAZ90_22120.
(21) Dodecanoyl-[acyl-carrier protein] + Malonyl-[acyl-carrier protein] <=> 3-Oxotetradecanoyl-[acp]. Dodecanoyl-[acyl-carrier protein] + Malonyl-[acyl-carrier protein] <=> 3-Oxotetradecanoyl-[acp] + CO2 + Acyl-carrier protein (R04726, EC 2.3.1.179, 2.3.1.41). Catalysed by 3-oxoacyl-[acyl-carrier-protein] synthase I: fabB, FAZ90_11135; 3-oxoacyl-[acyl-carrier-protein] synthase II: fabF, FAZ90_11150.
(22) 3-Oxotetradecanoyl-[acp] <=> (3R)-3-Hydroxytetradecanoyl-[acyl-carrier protein]. (3R)-3-Hydroxytetradecanoyl-[acyl-carrier protein] + NADP+ <=> 3-Oxotetradecanoyl-[acp] + NADPH + H+ (R04566, EC 1.1.1.100). Catalysed by 3-oxoacyl-[acyl-carrier protein] reductase: fabG, FAZ90_06550.
(23) (3R)-3-Hydroxytetradecanoyl-[acyl-carrier protein] <=> trans-Tetradec-2-enoyl-[acp]. (3R)-3-Hydroxytetradecanoyl-[acyl-carrier protein] <=> trans-Tetradec-2-enoyl-[acp] + H2O (R04568, EC 4.2.1.59). Catalysed by 3-hydroxyacyl-[acyl-carrier protein] dehydratase / trans-2-decenoyl-[acyl-carrier protein] isomerase: fabA; 3-hydroxyacyl-[acyl-carrier-protein] dehydratase: fabZ.
(24) trans-Tetradec-2-enoyl-[acp] <=> Tetradecanoyl-[acp]. Tetradecanoyl-[acp] + NAD+ <=> trans-Tetradec-2-enoyl-[acp] + NADH + H+ (R04966, EC 1.3.1.9). Catalysed by enoyl-[acyl-carrier protein] reductase / trans-2-enoyl-CoA reductase (NAD+): FAZ90_09115, FAZ90_22120.
(25) Tetradecanoyl-[acp] + Malonyl-[acyl-carrier protein] <=> 3-Oxohexadecanoyl-[acp]. Tetradecanoyl-[acp] + Malonyl-[acyl-carrier protein] <=> 3-Oxohexadecanoyl-[acp] + CO2 + Acyl-carrier protein (R04968, EC 2.3.1.179, 2.3.1.41). Catalysed by 3-oxoacyl-[acyl-carrier-protein] synthase I: fabB, FAZ90_11135; 3-oxoacyl-[acyl-carrier-protein] synthase II: fabF, FAZ90_11150.
(26) 3-Oxohexadecanoyl-[acp] <=> (3R)-3-Hydroxypalmitoyl-[acyl-carrier protein]. (3R)-3-Hydroxypalmitoyl-[acyl-carrier protein] + NADP+ <=> 3-Oxohexadecanoyl-[acp] + NADPH + H+ (R04543, EC 1.1.1.100). Catalysed by 3-oxoacyl-[acyl-carrier protein] reductase: fabG, FAZ90_06550.
(27) (3R)-3-Hydroxypalmitoyl-[acyl-carrier protein] <=> trans-Hexadec-2-enoyl-[acp]. (3R)-3-Hydroxypalmitoyl-[acyl-carrier protein] <=> trans-Hexadec-2-enoyl-[acp] + H2O (R04544, EC 4.2.1.59). Catalysed by 3-hydroxyacyl-[acyl-carrier protein] dehydratase / trans-2-decenoyl-[acyl-carrier protein] isomerase: fabA; 3-hydroxyacyl-[acyl-carrier-protein] dehydratase: fabZ.
(28) trans-Hexadec-2-enoyl-[acp] <=> Hexadecanoyl-[acp]. Hexadecanoyl-[acp] + NAD+ <=> trans-Hexadec-2-enoyl-[acp] + NADH + H+ (R04969, EC 1.3.1.9). Catalysed by enoyl-[acyl-carrier protein] reductase / trans-2-enoyl-CoA reductase (NAD+): FAZ90_09115, FAZ90_22120.

Reaction sequence 2 (genes listed for only part of it):
(1) Palmitoyl-CoA <=> trans-Hexadec-2-enoyl-CoA. Palmitoyl-CoA + FAD <=> trans-Hexadec-2-enoyl-CoA + FADH2 (R01279, EC 1.3.99.-). Catalysed by acyl-CoA dehydrogenase: FAZ90_03970, FAZ90_09120.
(2) trans-Hexadec-2-enoyl-CoA <=> (S)-3-Hydroxyhexadecanoyl-CoA. (S)-3-Hydroxyhexadecanoyl-CoA <=> trans-Hexadec-2-enoyl-CoA + H2O (R04738, EC 4.2.1.17). Catalysed by 3-hydroxyacyl-CoA dehydrogenase / enoyl-CoA hydratase / 3-hydroxybutyryl-CoA epimerase: fadJ (FAZ90_10685); 3-hydroxyacyl-CoA dehydrogenase / enoyl-CoA hydratase / 3-hydroxybutyryl-CoA epimerase / enoyl-CoA isomerase: fadB (FAZ90_00085).
(3) (S)-3-Hydroxyhexadecanoyl-CoA <=> 3-Oxopalmitoyl-CoA. (S)-3-Hydroxyhexadecanoyl-CoA + NAD+ <=> 3-Oxopalmitoyl-CoA + NADH + H+ (R04737, EC 1.1.1.35). Catalysed by 3-hydroxyacyl-CoA dehydrogenase / enoyl-CoA hydratase / 3-hydroxybutyryl-CoA epimerase: fadJ; 3-hydroxyacyl-CoA dehydrogenase / enoyl-CoA hydratase / 3-hydroxybutyryl-CoA epimerase / enoyl-CoA isomerase: fadB.
(4) 3-Oxopalmitoyl-CoA <=> Tetradecanoyl-CoA + Acetyl-CoA. Tetradecanoyl-CoA + Acetyl-CoA <=> CoA + 3-Oxopalmitoyl-CoA (R03991, EC 2.3.1.16). Catalysed by acetyl-CoA acyltransferase: fadA (FAZ90_00080), fadI (FAZ90_10690).
(5) Tetradecanoyl-CoA <=> trans-Tetradec-2-enoyl-CoA. Tetradecanoyl-CoA + FAD <=> trans-Tetradec-2-enoyl-CoA + FADH2 (R03990, EC 1.3.99.-). Catalysed by acyl-CoA dehydrogenase: FAZ90_03970, FAZ90_09120.
(6) trans-Tetradec-2-enoyl-CoA <=> (S)-3-Hydroxytetradecanoyl-CoA. (S)-3-Hydroxytetradecanoyl-CoA <=> trans-Tetradec-2-enoyl-CoA + H2O (R04740, EC 4.2.1.17). Catalysed by 3-hydroxyacyl-CoA dehydrogenase / enoyl-CoA hydratase / 3-hydroxybutyryl-CoA epimerase: fadJ; 3-hydroxyacyl-CoA dehydrogenase / enoyl-CoA hydratase / 3-hydroxybutyryl-CoA epimerase / enoyl-CoA isomerase: fadB.
(7) (S)-3-Hydroxytetradecanoyl-CoA <=> 3-Oxotetradecanoyl-CoA. (S)-3-Hydroxytetradecanoyl-CoA + NAD+ <=> 3-Oxotetradecanoyl-CoA + NADH (R04739, EC 1.1.1.35). Catalysed by 3-hydroxyacyl-CoA dehydrogenase / enoyl-CoA hydratase / 3-hydroxybutyryl-CoA epimerase: fadJ; 3-hydroxyacyl-CoA dehydrogenase / enoyl-CoA hydratase / 3-hydroxybutyryl-CoA epimerase / enoyl-CoA isomerase: fadB.
(8) 3-Oxotetradecanoyl-CoA <=> Lauroyl-CoA + Acetyl-CoA. Lauroyl-CoA + Acetyl-CoA <=> CoA + 3-Oxotetradecanoyl-CoA (R03858, EC 2.3.1.16). Catalysed by acetyl-CoA acyltransferase: fadA, fadI.
(9) Lauroyl-CoA <=> 2-trans-Dodecenoyl-CoA. Lauroyl-CoA + FAD <=> 2-trans-Dodecenoyl-CoA + FADH2 (R03857, EC 1.3.99.-). Catalysed by acyl-CoA dehydrogenase: FAZ90_03970, FAZ90_09120.
(10) 2-trans-Dodecenoyl-CoA <=> (S)-3-Hydroxydodecanoyl-CoA. (S)-3-Hydroxydodecanoyl-CoA <=> 2-trans-Dodecenoyl-CoA + H2O (R04170, EC 4.2.1.17). Catalysed by 3-hydroxyacyl-CoA dehydrogenase / enoyl-CoA hydratase / 3-hydroxybutyryl-CoA epimerase: fadJ; 3-hydroxyacyl-CoA dehydrogenase / enoyl-CoA hydratase / 3-hydroxybutyryl-CoA epimerase / enoyl-CoA isomerase: fadB.
(11) (S)-3-Hydroxydodecanoyl-CoA <=> 3-Oxododecanoyl-CoA. (S)-3-Hydroxydodecanoyl-CoA + NAD+ <=> 3-Oxododecanoyl-CoA + NADH + H+ (R04741, EC 1.1.1.35). Catalysed by 3-hydroxyacyl-CoA dehydrogenase / enoyl-CoA hydratase / 3-hydroxybutyryl-CoA epimerase: fadJ; 3-hydroxyacyl-CoA dehydrogenase / enoyl-CoA hydratase / 3-hydroxybutyryl-CoA epimerase / enoyl-CoA isomerase: fadB.
(12) 3-Oxododecanoyl-CoA <=> Decanoyl-CoA + Acetyl-CoA. Decanoyl-CoA + Acetyl-CoA <=> CoA + 3-Oxododecanoyl-CoA (R04742, EC 2.3.1.16). Catalysed by acetyl-CoA acyltransferase: fadA, fadI.
(13) Decanoyl-CoA <=> trans-Dec-2-enoyl-CoA. Decanoyl-CoA + FAD <=> trans-Dec-2-enoyl-CoA + FADH2 (R04754, EC 1.3.99.-). Catalysed by acyl-CoA dehydrogenase: FAZ90_03970, FAZ90_09120.
(14) trans-Dec-2-enoyl-CoA <=> (S)-Hydroxydecanoyl-CoA. (S)-Hydroxydecanoyl-CoA <=> trans-Dec-2-enoyl-CoA + H2O (R04744, EC 4.2.1.17). Catalysed by 3-hydroxyacyl-CoA dehydrogenase / enoyl-CoA hydratase / 3-hydroxybutyryl-CoA epimerase: fadJ; 3-hydroxyacyl-CoA dehydrogenase / enoyl-CoA hydratase / 3-hydroxybutyryl-CoA epimerase / enoyl-CoA isomerase: fadB.
(15) (S)-Hydroxydecanoyl-CoA <=> 3-Oxodecanoyl-CoA. Reaction R04743. No gene is listed for this step.
(16) 3-Oxodecanoyl-CoA <=> Octanoyl-CoA + Acetyl-CoA. Octanoyl-CoA + Acetyl-CoA <=> CoA + 3-Oxodecanoyl-CoA (R03778, EC 2.3.1.16). Catalysed by acetyl-CoA acyltransferase: fadA, fadI.
(17) Octanoyl-CoA <=> trans-Oct-2-enoyl-CoA. Octanoyl-CoA + FAD <=> trans-Oct-2-enoyl-CoA + FADH2 (R03777, EC 1.3.99.-). Catalysed by acyl-CoA dehydrogenase: FAZ90_03970, FAZ90_09120.
(18) trans-Oct-2-enoyl-CoA <=> (S)-3-Hydroxyoctanoyl-CoA. (S)-3-Hydroxyoctanoyl-CoA <=> trans-Oct-2-enoyl-CoA + H2O (R04746, EC 4.2.1.17). Catalysed by 3-hydroxyacyl-CoA dehydrogenase / enoyl-CoA hydratase / 3-hydroxybutyryl-CoA epimerase: fadJ; 3-hydroxyacyl-CoA dehydrogenase / enoyl-CoA hydratase / 3-hydroxybutyryl-CoA epimerase / enoyl-CoA isomerase: fadB.
(19) (S)-3-Hydroxyoctanoyl-CoA <=> 3-Oxooctanoyl-CoA. (S)-3-Hydroxyoctanoyl-CoA + NAD+ <=> 3-Oxooctanoyl-CoA + NADH + H+ (R04745, EC 1.1.1.35). Catalysed by 3-hydroxyacyl-CoA dehydrogenase / enoyl-CoA hydratase / 3-hydroxybutyryl-CoA epimerase: fadJ; 3-hydroxyacyl-CoA dehydrogenase / enoyl-CoA hydratase / 3-hydroxybutyryl-CoA epimerase / enoyl-CoA isomerase: fadB.
(20) 3-Oxooctanoyl-CoA <=> Hexanoyl-CoA + Acetyl-CoA. Hexanoyl-CoA + Acetyl-CoA <=> CoA + 3-Oxooctanoyl-CoA (R04747, EC 2.3.1.16). Catalysed by acetyl-CoA acyltransferase: fadA, fadI.
(21) Hexanoyl-CoA <=> trans-Hex-2-enoyl-CoA. Hexanoyl-CoA + FAD <=> trans-Hex-2-enoyl-CoA + FADH2 (R04751, EC 1.3.99.-). Catalysed by acyl-CoA dehydrogenase: FAZ90_03970, FAZ90_09120.
(22) trans-Hex-2-enoyl-CoA <=> (S)-Hydroxyhexanoyl-CoA. (S)-Hydroxyhexanoyl-CoA <=> trans-Hex-2-enoyl-CoA + H2O (R04749, EC 4.2.1.17). Catalysed by 3-hydroxyacyl-CoA dehydrogenase / enoyl-CoA hydratase / 3-hydroxybutyryl-CoA epimerase: fadJ; 3-hydroxyacyl-CoA dehydrogenase / enoyl-CoA hydratase / 3-hydroxybutyryl-CoA epimerase / enoyl-CoA isomerase: fadB.
(23) (S)-Hydroxyhexanoyl-CoA <=> 3-Oxohexanoyl-CoA. (S)-Hydroxyhexanoyl-CoA + NAD+ <=> 3-Oxohexanoyl-CoA + NADH + H+ (R04748, EC 1.1.1.35). Catalysed by 3-hydroxyacyl-CoA dehydrogenase / enoyl-CoA hydratase / 3-hydroxybutyryl-CoA epimerase: fadJ; 3-hydroxyacyl-CoA dehydrogenase / enoyl-CoA hydratase / 3-hydroxybutyryl-CoA epimerase / enoyl-CoA isomerase: fadB.
(24) 3-Oxohexanoyl-CoA <=> Butanoyl-CoA + Acetyl-CoA. Acetyl-CoA + Butanoyl-CoA <=> CoA + 3-Oxohexanoyl-CoA (R01177, EC 2.3.1.16, 2.3.1.9). Catalysed by acetyl-CoA C-acetyltransferase: FAZ90_20995; acetyl-CoA acyltransferase: fadA, fadI.
(25) Butanoyl-CoA <=> Crotonoyl-CoA. Butanoyl-CoA + FAD <=> FADH2 + Crotonoyl-CoA (R01175, EC 1.3.99.-). Catalysed by acyl-CoA dehydrogenase: FAZ90_03970, FAZ90_09120.
(26) Crotonoyl-CoA <=> (S)-3-Hydroxybutanoyl-CoA. (S)-3-Hydroxybutanoyl-CoA <=> Crotonoyl-CoA + H2O (R03026, EC 4.2.1.17). Catalysed by 3-hydroxyacyl-CoA dehydrogenase / enoyl-CoA hydratase / 3-hydroxybutyryl-CoA epimerase: fadJ; 3-hydroxyacyl-CoA dehydrogenase / enoyl-CoA hydratase / 3-hydroxybutyryl-CoA epimerase / enoyl-CoA isomerase: fadB.
(27) (S)-3-Hydroxybutanoyl-CoA <=> Acetoacetyl-CoA. (S)-3-Hydroxybutanoyl-CoA + NAD+ <=> Acetoacetyl-CoA + NADH + H+ (R01975, EC 1.1.1.35). Catalysed by 3-hydroxyacyl-CoA dehydrogenase / enoyl-CoA hydratase / 3-hydroxybutyryl-CoA epimerase: fadJ; 3-hydroxyacyl-CoA dehydrogenase / enoyl-CoA hydratase / 3-hydroxybutyryl-CoA epimerase / enoyl-CoA isomerase: fadB.
(28) Acetoacetyl-CoA <=> Acetyl-CoA. 2 Acetyl-CoA <=> CoA + Acetoacetyl-CoA (R00238, EC 2.3.1.16, 2.3.1.9). Catalysed by acetyl-CoA C-acetyltransferase: FAZ90_20995; acetyl-CoA acyltransferase: fadA, fadI.

Reaction sequence 3 (genes listed for only part of it):
(1) GTP <=> Formamidopyrimidine nucleoside triphosphate. GTP + H2O <=> Formamidopyrimidine nucleoside triphosphate (R00428, EC 3.5.4.16). Catalysed by GTP cyclohydrolase IA: folE (FAZ90_17090), folE (FAZ90_20550).
(2) Formamidopyrimidine nucleoside triphosphate <=> 2,5-Diaminopyrimidine nucleoside triphosphate. Formamidopyrimidine nucleoside triphosphate + H2O <=> 2,5-Diaminopyrimidine nucleoside triphosphate + Formate (R05046, EC 3.5.4.16). Catalysed by GTP cyclohydrolase IA: folE.
(3) 2,5-Diaminopyrimidine nucleoside triphosphate <=> 2,5-Diamino-6-(5'-triphosphoryl-3',4'-trihydroxy-2'-oxopentyl)-amino-4-oxopyrimidine (R05048, EC 3.5.4.16). Catalysed by GTP cyclohydrolase IA: folE.
(4) 2,5-Diamino-6-(5'-triphosphoryl-3',4'-trihydroxy-2'-oxopentyl)-amino-4-oxopyrimidine <=> 7,8-Dihydroneopterin 3'-triphosphate. 7,8-Dihydroneopterin 3'-triphosphate + H2O <=> 2,5-Diamino-6-(5'-triphosphoryl-3',4'-trihydroxy-2'-oxopentyl)-amino-4-oxopyrimidine (R04639, EC 3.5.4.16). Catalysed by GTP cyclohydrolase IA: folE.
(5) 7,8-Dihydroneopterin 3'-triphosphate <=> Dihydroneopterin phosphate. 7,8-Dihydroneopterin 3'-triphosphate + H2O <=> Dihydroneopterin phosphate + Diphosphate (R04638, EC 3.6.1.67). Catalysed by dihydroneopterin triphosphate diphosphatase: FAZ90_16495.
(6) Dihydroneopterin phosphate <=> 7,8-Dihydroneopterin. Reaction R04621. No gene is listed for this step.
* Alternative to steps 5-6: 7,8-Dihydroneopterin 3'-triphosphate <=> 7,8-Dihydroneopterin. 7,8-Dihydroneopterin 3'-triphosphate + 3 H2O <=> 7,8-Dihydroneopterin + 3 Orthophosphate (R04620, EC 3.1.3.1). Catalysed by alkaline phosphatase: FAZ90_04675.
(7) 7,8-Dihydroneopterin <=> 6-(Hydroxymethyl)-7,8-dihydropterin. 7,8-Dihydroneopterin <=> Glycolaldehyde + 6-(Hydroxymethyl)-7,8-dihydropterin (R03504, EC 4.1.2.25). Catalysed by 7,8-dihydroneopterin aldolase/epimerase/oxygenase: folB (FAZ90_12895).
(8) 6-(Hydroxymethyl)-7,8-dihydropterin <=> 6-Hydroxymethyl-7,8-dihydropterin diphosphate. ATP + 6-(Hydroxymethyl)-7,8-dihydropterin <=> AMP + 6-Hydroxymethyl-7,8-dihydropterin diphosphate (R03503, EC 2.7.6.3). Catalysed by 2-amino-4-hydroxy-6-hydroxymethyldihydropteridine diphosphokinase: folK (FAZ90_02865), folK (FAZ90_12890), folK (FAZ90_17100).
(9) From the product of step 7: 6-(Hydroxymethyl)-7,8-dihydropterin <=> Dihydropteroate. 6-(Hydroxymethyl)-7,8-dihydropterin + 4-Aminobenzoate <=> Dihydropteroate + H2O (R03066, EC 2.5.1.15). Catalysed by dihydropteroate synthase: folP (FAZ90_03075).
(10) From the product of step 8: 6-Hydroxymethyl-7,8-dihydropterin diphosphate <=> Dihydropteroate. 6-Hydroxymethyl-7,8-dihydropterin diphosphate + 4-Aminobenzoate <=> Diphosphate + Dihydropteroate (R03067, EC 2.5.1.15). Catalysed by dihydropteroate synthase: folP.
(11) Dihydropteroate <=> Dihydrofolate. ATP + Dihydropteroate + L-Glutamate <=> ADP + Orthophosphate + Dihydrofolate (R02237, EC 6.3.2.12, 6.3.2.17). Catalysed by dihydrofolate synthase / folylpolyglutamate synthase: folC (FAZ90_04605).
(12) Dihydrofolate <=> Tetrahydrofolate. Tetrahydrofolate + NAD+ <=> Dihydrofolate + NADH + H+ (R00936, EC 1.5.1.3). Catalysed by dihydrofolate reductase: folA (FAZ90_13090); dihydromonapterin reductase / dihydrofolate reductase: folM (FAZ90_17085). Alternatively: Tetrahydrofolate + NADP+ <=> Dihydrofolate + NADPH + H+ (R00939, EC 1.5.1.3). Catalysed by dihydrofolate reductase: folA; dihydromonapterin reductase / dihydrofolate reductase: folM.

Reaction sequence 4:
(1) 5-Phospho-alpha-D-ribose 1-diphosphate + L-Glutamine <=> 5-Phosphoribosylamine. 5-Phosphoribosylamine + Diphosphate + L-Glutamate <=> L-Glutamine + 5-Phospho-alpha-D-ribose 1-diphosphate + H2O (R01072, EC 2.4.2.14). Catalysed by amidophosphoribosyltransferase: purF (FAZ90_04620).
(2) 5-Phosphoribosylamine <=> 5'-Phosphoribosylglycinamide. ATP + 5-Phosphoribosylamine + Glycine <=> ADP + Orthophosphate + 5'-Phosphoribosylglycinamide (R04144, EC 6.3.4.13). Catalysed by phosphoribosylamine---glycine ligase: purD (FAZ90_00880).
(3) 5'-Phosphoribosylglycinamide <=> 5'-Phosphoribosyl-N-formylglycinamide. 10-Formyltetrahydrofolate + 5'-Phosphoribosylglycinamide <=> Tetrahydrofolate + 5'-Phosphoribosyl-N-formylglycinamide (R04325, EC 2.1.2.2). Catalysed by phosphoribosylglycinamide formyltransferase 1: purN (FAZ90_03990). Alternatively: Formate + ATP + 5'-Phosphoribosylglycinamide <=> ADP + Orthophosphate + 5'-Phosphoribosyl-N-formylglycinamide (R06974, EC 6.3.1.21). Catalysed by phosphoribosylglycinamide formyltransferase 2: purT (FAZ90_08510).
(4) 5'-Phosphoribosyl-N-formylglycinamide <=> 2-(Formamido)-N1-(5'-phosphoribosyl)acetamidine. ATP + 5'-Phosphoribosyl-N-formylglycinamide + L-Glutamine + H2O <=> ADP + Orthophosphate + 2-(Formamido)-N1-(5'-phosphoribosyl)acetamidine + L-Glutamate (R04463, EC 6.3.5.3). Catalysed by phosphoribosylformylglycinamidine synthase: purL (FAZ90_11675).
(5) 2-(Formamido)-N1-(5'-phosphoribosyl)acetamidine <=> Aminoimidazole ribotide. ATP + 2-(Formamido)-N1-(5'-phosphoribosyl)acetamidine <=> ADP + Orthophosphate + Aminoimidazole ribotide (R04208, EC 6.3.3.1). Catalysed by phosphoribosylformylglycinamidine cyclo-ligase: purM (FAZ90_03995).
(6) Aminoimidazole ribotide <=> 5-Carboxyamino-1-(5-phospho-D-ribosyl)imidazole. ATP + Aminoimidazole ribotide + HCO3- <=> ADP + Orthophosphate + 5-Carboxyamino-1-(5-phospho-D-ribosyl)imidazole (R07404, EC 6.3.4.18). Catalysed by 5-(carboxyamino)imidazole ribonucleotide synthase: FAZ90_14910.
(7) 5-Carboxyamino-1-(5-phospho-D-ribosyl)imidazole <=> 1-(5-Phospho-D-ribosyl)-5-amino-4-imidazolecarboxylate (R07405, EC 5.4.99.18). Catalysed by 5-(carboxyamino)imidazole ribonucleotide mutase: purE (FAZ90_14905).
(8) 1-(5-Phospho-D-ribosyl)-5-amino-4-imidazolecarboxylate <=> 1-(5'-Phosphoribosyl)-5-amino-4-(N-succinocarboxamide)-imidazole. ATP + 1-(5-Phospho-D-ribosyl)-5-amino-4-imidazolecarboxylate + L-Aspartate <=> ADP + Orthophosphate + 1-(5'-Phosphoribosyl)-5-amino-4-(N-succinocarboxamide)-imidazole (R04591, EC 6.3.2.6). Catalysed by phosphoribosylaminoimidazole-succinocarboxamide synthase: FAZ90_06250.
(9) 1-(5'-Phosphoribosyl)-5-amino-4-(N-succinocarboxamide)-imidazole <=> 1-(5'-Phosphoribosyl)-5-amino-4-imidazolecarboxamide. 1-(5'-Phosphoribosyl)-5-amino-4-(N-succinocarboxamide)-imidazole <=> Fumarate + 1-(5'-Phosphoribosyl)-5-amino-4-imidazolecarboxamide (R04559, EC 4.3.2.2). Catalysed by adenylosuccinate lyase: purB (FAZ90_09700).
(10) 1-(5'-Phosphoribosyl)-5-amino-4-imidazolecarboxamide <=> 1-(5'-Phosphoribosyl)-5-formamido-4-imidazolecarboxamide. 10-Formyltetrahydrofolate + 1-(5'-Phosphoribosyl)-5-amino-4-imidazolecarboxamide <=> Tetrahydrofolate + 1-(5'-Phosphoribosyl)-5-formamido-4-imidazolecarboxamide (R04560, EC 2.1.2.3). Catalysed by phosphoribosylaminoimidazolecarboxamide formyltransferase / IMP cyclohydrolase: purH (FAZ90_00885).
(11) 1-(5'-Phosphoribosyl)-5-formamido-4-imidazolecarboxamide <=> IMP. IMP + H2O <=> 1-(5'-Phosphoribosyl)-5-formamido-4-imidazolecarboxamide (R01127, EC 3.5.4.10). Catalysed by phosphoribosylaminoimidazolecarboxamide formyltransferase / IMP cyclohydrolase: purH.

Reaction sequence 5:
(1) beta-D-Glucose 6-phosphate <=> D-Glucono-1,5-lactone 6-phosphate. beta-D-Glucose 6-phosphate + NADP+ <=> D-Glucono-1,5-lactone 6-phosphate + NADPH + H+ (R02736, EC 1.1.1.363, 1.1.1.49). Catalysed by glucose-6-phosphate 1-dehydrogenase: FAZ90_06770. Alternatively: beta-D-Glucose 6-phosphate + NAD+ <=> D-Glucono-1,5-lactone 6-phosphate + NADH + H+ (R10907, EC 1.1.1.363). Catalysed by glucose-6-phosphate 1-dehydrogenase: FAZ90_06770.
(2) D-Glucono-1,5-lactone 6-phosphate <=> 6-Phospho-D-gluconate. D-Glucono-1,5-lactone 6-phosphate + H2O <=> 6-Phospho-D-gluconate (R02035, EC 3.1.1.31). Catalysed by 6-phosphogluconolactonase: pgl (FAZ90_06775); 6-phosphogluconolactonase: FAZ90_11370.
(3) 6-Phospho-D-gluconate <=> D-Ribulose 5-phosphate. 6-Phospho-D-gluconate + NADP+ <=> D-Ribulose 5-phosphate + CO2 + NADPH + H+ (R01528, EC 1.1.1.44). Catalysed by 6-phosphogluconate dehydrogenase: gnd (FAZ90_06780), gndA (FAZ90_15970). Alternatively: 6-Phospho-D-gluconate + NAD+ <=> D-Ribulose 5-phosphate + CO2 + NADH + H+ (R10221, EC 1.1.1.343). Catalysed by 6-phosphogluconate dehydrogenase: gnd, gndA.
(4) D-Ribulose 5-phosphate <=> D-Xylulose 5-phosphate (R01529, EC 5.1.3.1). Catalysed by ribulose-phosphate 3-epimerase: FAZ90_01295.
(5) From the product of step 3: D-Ribulose 5-phosphate <=> D-Ribose 5-phosphate. D-Ribose 5-phosphate <=> D-Ribulose 5-phosphate (R01056, EC 5.3.1.6). Catalysed by ribose 5-phosphate isomerase A: rpiA (FAZ90_02270); ribose 5-phosphate isomerase B: rpiB (FAZ90_19470).
(6) D-Ribose 5-phosphate + D-Xylulose 5-phosphate <=> Sedoheptulose 7-phosphate + D-Glyceraldehyde 3-phosphate. Sedoheptulose 7-phosphate + D-Glyceraldehyde 3-phosphate <=> D-Ribose 5-phosphate + D-Xylulose 5-phosphate (R01641, EC 2.2.1.1). Catalysed by transketolase: tkt (FAZ90_02225), tkt (FAZ90_20500).
(7) Sedoheptulose 7-phosphate + D-Glyceraldehyde 3-phosphate <=> D-Erythrose 4-phosphate + D-Fructose 6-phosphate (R08575, EC 2.2.1.2). Catalysed by transaldolase: tal (FAZ90_20505).
(8) D-Erythrose 4-phosphate + D-Xylulose 5-phosphate <=> D-Fructose 6-phosphate + D-Glyceraldehyde 3-phosphate. D-Fructose 6-phosphate + D-Glyceraldehyde 3-phosphate <=> D-Erythrose 4-phosphate + D-Xylulose 5-phosphate (R01067, EC 2.2.1.1). Catalysed by transketolase: tkt.
(9) D-Fructose 6-phosphate <=> alpha-D-Glucose 6-phosphate. alpha-D-Glucose 6-phosphate <=> D-Fructose 6-phosphate (R13199, EC 5.3.1.9). Catalysed by glucose-6-phosphate isomerase: FAZ90_13470.
(10) alpha-D-Glucose 6-phosphate <=> beta-D-Glucose 6-phosphate (R02739, EC 5.1.3.15, 5.3.1.9). Catalysed by glucose-6-phosphate 1-epimerase: FAZ90_04705; glucose-6-phosphate isomerase: FAZ90_13470.

Reaction sequence 6:
(1) Acetyl-CoA + Oxaloacetate <=> Citrate. Citrate + CoA <=> Acetyl-CoA + H2O + Oxaloacetate (R00351, EC 2.3.3.1, 2.3.3.5). Catalysed by citrate synthase: FAZ90_04340; 2-methylcitrate synthase: prpC (FAZ90_06835).

This pathway is Metabolic pathways - Vibrio cyclitrophicus.
KEGG pathway vcc01100
Class: Pathway map
